One subsystem of filtered-Reactions.tbl (DriesClose/Validation-PaRMMoSaHN), a genome-scale metabolic model of an organism or community that the file does not name: 9 reactions and 4 genes.

1. D-Ribose 1,5-phosphomutase, EC 5.4.2.7, 2.7.5.6
   Ribose 1-phosphate ⇌ ribose-5-phosphate  (cytosol)
   Genes: NOEMGP_05600 or NOEMGP_10765
   MetaNetX MNXR106810

2. alpha-D-Hexose 1-phosphate 1,6-phosphomutase, EC 5.4.2.2, 2.7.5.1
   alpha-D-Hexose 1-phosphate ⇌ alpha-D-Hexose 6-phosphate  (cytosol)
   Genes: NOEMGP_10765
   KEGG R03319; MetaNetX MNXR108091

3. 1,4-alpha-D-Glucan:orthophosphate alpha-D-glucosyltransferase, EC 2.4.1.1
   Phosphate + Starch → Glucose-1-phosphate + Amylose  (cytosol)
   Genes: NOEMGP_04410

4. alpha-D-Glucose 1-phosphate 1,6-phosphomutase, EC 5.4.2.2, 2.7.5.1
   Glucose-1-phosphate ⇌ D-glucose-6-phosphate  (cytosol)
   Genes: NOEMGP_10765
   KEGG R08639; MetaNetX MNXR102548

5. glycogen phosphorylase, EC 2.4.1.1
   Phosphate + branching glycogen ⇌ Glucose-1-phosphate + glycogen(n-1)branch  (cytosol)
   Genes: NOEMGP_04410

6. alpha-D-glucose 1,6-phosphomutase, EC 5.4.2.2, 2.7.5.1
   Glucose-1-phosphate ⇌ beta-D-Glucose 6-phosphate  (cytosol)
   Genes: NOEMGP_10765

7. Cyclomaltodextrin dextrin-hydrolase (decyclizing), EC 3.2.1.54, 3.2.1.12, 3.2.1.13
   H2O + Cyclomaltodextrin ⇌ Maltodextrin  (cytosol)
   Genes: NOEMGP_12705
   KEGG R03122, R06160; MetaNetX MNXR107962

8. D-Ribose 1,5-phosphomutase, EC 5.4.2.7, 2.7.5.6
   Ribose 1-phosphate ⇌ alpha-D-Ribose 5-phosphate  (cytosol)
   Genes: NOEMGP_05600 or NOEMGP_10765

9. R06185, EC 2.4.1.1
   Phosphate + Dextrin → Glucose-1-phosphate + Amylose  (cytosol)
   Genes: NOEMGP_04410

Subsystem: starch degradation III